Pathway: Cyanoamino acid metabolism - Pseudomonas putida W619
KEGG pathway ppw00460
Organism: Pseudomonas putida W619 (Prokaryotes > Bacteria > other Gammaproteobacteria > Pseudomonas)
Derived from the reference map by orthology, which does not show that the pathway is active here.
Class: Metabolism > Metabolism of other amino acids

Reactions:
  L-Asparagine => L-Aspartate. L-Asparagine + H2O <=> L-Aspartate + Ammonia (R00485, EC 3.5.1.1). Catalysed by L-asparaginase: PputW619_0550, PputW619_1178.
  3-Cyano-L-alanine => gamma-Glutamyl-beta-cyanoalanine. 3-Cyano-L-alanine + L-Glutamate <=> gamma-Glutamyl-beta-cyanoalanine + H2O (R03970, EC 2.3.2.2). Catalysed by gamma-glutamyltranspeptidase / glutathione hydrolase: PputW619_0777, PputW619_3054.
  3-Aminopropiononitrile => gamma-Glutamyl-beta-aminopropiononitrile. 3-Aminopropiononitrile + L-Glutamate <=> gamma-Glutamyl-beta-aminopropiononitrile + H2O (R03971, EC 2.3.2.2). Catalysed by gamma-glutamyltranspeptidase / glutathione hydrolase: PputW619_0777, PputW619_3054.
  Dhurrin => (S)-4-Hydroxymandelonitrile. Dhurrin + H2O <=> (S)-4-Hydroxymandelonitrile + beta-D-Glucose (R10035, EC 3.2.1.21). Catalysed by beta-glucosidase: PputW619_1044, PputW619_2185.
  Glycine <=> L-Serine. 5,10-Methylenetetrahydrofolate + Glycine + H2O <=> Tetrahydrofolate + L-Serine (R00945, EC 2.1.2.1). Catalysed by glycine hydroxymethyltransferase: PputW619_4513, PputW619_4885.
  Prunasin => Mandelonitrile. Prunasin + H2O <=> Mandelonitrile + D-Glucose (R02558, EC 3.2.1.21). Catalysed by beta-glucosidase: PputW619_1044, PputW619_2185.
  Amygdalin => Prunasin. Prunasin + D-Glucose <=> Amygdalin + H2O (R02985, EC 3.2.1.21). Catalysed by beta-glucosidase: PputW619_1044, PputW619_2185.
  Lotaustralin => (2R)-2-Hydroxy-2-methylbutanenitrile. Lotaustralin + H2O <=> (2R)-2-Hydroxy-2-methylbutanenitrile + beta-D-Glucose (R10039, EC 3.2.1.21). Catalysed by beta-glucosidase: PputW619_1044, PputW619_2185.
  Linamarin => Acetone cyanohydrin. Linamarin + H2O <=> Acetone cyanohydrin + beta-D-Glucose (R10040, EC 3.2.1.21). Catalysed by beta-glucosidase: PputW619_1044, PputW619_2185.
